SRR9220697.asm1 (Gibbons-Lab/2021_microbiome_course_data): Cell Wall/Membrane/Envelope Metabolism
Organism: an organism or community that the file does not name
5 reactions and 5 genes.
The model file names no subsystems; reactions are grouped by the subsystem or pathway that their identifiers have in BiGG, VMH, KEGG or MetaCyc, so a group may be only a fragment of its pathway.

1. Myo-inositol 1-phosphatase
   H2O + 1D-myo-Inositol 1-phosphate -> Myo-Inositol + Phosphate  (cytosol)
   Genes: k141_31_51

2. UDP-N-acetylglucosamine diphosphorylase
   N-Acetyl-D-glucosamine 1-phosphate + UTP + H+ -> Diphosphate + UDP-N-acetyl-D-glucosamine  (cytosol)
   Genes: k141_34_69

3. UDP-N-acetylglucosamine 1-carboxyvinyltransferase
   Phosphoenolpyruvate + UDP-N-acetyl-D-glucosamine -> Phosphate + UDP-N-acetyl-3-O-(1-carboxyvinyl)-D-glucosamine  (cytosol)
   Genes: k141_27_73 or k141_48_477

4. Diacylglycerol kinase
   ATP + 1,2-diacyl-sn-glycerol 3-phosphate (MRSA) -> ADP + H+ + Phosphatidic acid  (cytosol)
   Genes: k141_28_123

5. Phosphatidate phosphatase
   H2O + Phosphatidic acid -> 1,2-diacyl-sn-glycerol 3-phosphate (MRSA) + Phosphate  (cytosol)